One subsystem of Roseibacterium-elongatum (paromita98/RECONSTRUCTION-OF-GENOME-SCALE-METABOLIC-MODEL), a genome-scale metabolic model of Roseicyclus elongatus: 6 reactions and 3 genes.

reaction | equation | compartment | EC | gene rule | PMID
4-Coumarate:CoA ligase (AMP-forming) | ATP + CoA + 4-Coumarate -> PPi + H+ + AMP + 4-Coumaroyl-CoA | cytosol | 6.2.1.12 | - | -
Caffeate:CoA ligase (AMP-forming) | ATP + CoA + Caffeate -> PPi + H+ + AMP + Caffeoyl-CoA | cytosol | 6.2.1.12 | - | -
Ferulate:CoA ligase (AMP-forming) | ATP + CoA + Ferulate -> PPi + H+ + AMP + Feruloyl-CoA | cytosol | 6.2.1.34 | NZ_CP004372_1_176562_175000 or NZ_CP004372_1_564909_566279 or NZ_CP004372_1_686528_685026 | -
Sinapate:CoA ligase (AMP-forming) | ATP + CoA + Sinapate -> PPi + H+ + AMP + Sinapoyl-CoA | cytosol | 6.2.1.12 | - | -
trans-Cinnamate:CoA ligase (AMP-forming) | ATP + CoA + (E)-Cinnamate -> PPi + H+ + AMP + Cinnamoyl-CoA | cytosol | 6.2.1.12 | - | -
4-coumarate:CoA ligase (AMP-forming) | ATP + CoA + 5-Hydroxyferulate -> PPi + AMP + 5-Hydroxyferuloyl-CoA | cytosol | 6.2.1.12 | - | -

Subsystem: flavonoid di-C-glucosylation